Phenylalanine metabolism in Acinetobacter baumannii ABNIH16
Subsystem of AGORA2 Acinetobacter baumannii ABNIH16, a genome-scale metabolic model of Acinetobacter baumannii ABNIH16, version 2.01. It holds 18 reactions and 25 genes.

- D-Erythrose 4-phosphate + H2O + Phosphoenolpyruvate -> 2-Dehydro-3-deoxy-D-arabino-heptonate 7-phosphate + phosphate in the cytosol. 3-deoxy-D-arabino-heptulosonate 7-phosphate synthetase (EC 4.1.2.15), encoded by unknown gene and (ABNIH16_RS24630 or ABNIH16_RS33025) and unknown gene.
- 2-Dehydro-3-deoxy-D-arabino-heptonate 7-phosphate -> 3-Dehydroquinate + phosphate in the cytosol. 3-dehydroquinate synthase (EC 4.2.3.4), encoded by ABNIH16_RS21955.
- 3-Dehydroquinate -> 3-Dehydroshikimate + H2O in the cytosol. 3-dehydroquinate dehydratase, irreversible (EC 4.2.1.10), encoded by ABNIH16_RS24510 or ABNIH16_RS29560.
- 3-Dehydroshikimate -> Protocatechuate + H2O in the cytosol. 3-Dehydroshikimate hydro-lyase (EC 4.2.1.118), encoded by ABNIH16_RS24505.
- 3-Dehydroshikimate + H+ + NADPH <-> NADP+ + Shikimate in the cytosol. shikimate dehydrogenase (EC 1.1.1.25), encoded by ABNIH16_RS21565.
- ATP + Shikimate -> ADP + H+ + Shikimate 5-phosphate in the cytosol. shikimate kinase (EC 2.7.1.71), encoded by 1094480.3.174_1.peg.
- Phosphoenolpyruvate + Shikimate 5-phosphate <-> 5-O-(1-Carboxyvinyl)-3-phosphoshikimate + phosphate in the cytosol. 3-phosphoshikimate 1-carboxyvinyltransferase (EC 2.5.1.19), encoded by 1094480.3.766_23_6.peg.
- 5-O-(1-Carboxyvinyl)-3-phosphoshikimate -> chorismate + phosphate in the cytosol. chorismate synthase (EC 4.2.3.5), encoded by 1094480.3.1508_9.peg.
- chorismate -> Prephenate in the cytosol. chorismate mutase (EC 5.4.99.5), encoded by 1094480.3.767_10_13.peg.
- L-Arogenate + Oxaloacetate <-> L-aspartate + Prephenate in the cytosol. L-arogenate:2-oxoglutarate aminotransferase (EC 2.6.1.57), encoded by 1094480.3.1604_21.peg or 1094480.3.1682_21.peg or 1094480.3.1781_21.peg or 1094480.3.1796_21.peg or 1094480.3.2255_21.peg or 1094480.3.3531_16.peg or 1094480.3.3658_20.peg or 1094480.3.3774_21.peg or 1094480.3.786_21.peg.
- H+ + Prephenate -> CO2 + H2O + keto-phenylpyruvate in the cytosol. prephenate dehydratase (EC 4.2.1.51), encoded by 1094480.3.767_10_13.peg.
- 2-Oxoglutarate + L-phenylalanine <-> L-glutamate + keto-phenylpyruvate in the cytosol. Phenylalanine Transaminase (EC 2.6.1.1, 2.6.1.42, 2.6.1.5, 2.6.1.57, 2.6.1.58, 2.6.1.9), encoded by 1094480.3.1604_21.peg or 1094480.3.1682_21.peg or 1094480.3.1781_21.peg or 1094480.3.1796_21.peg or 1094480.3.2255_21.peg or 1094480.3.3531_16.peg or 1094480.3.3658_20.peg or 1094480.3.3774_21.peg or 1094480.3.786_21.peg.
- O2 + keto-phenylpyruvate -> 2-Hydroxyphenylacetate + CO2 in the cytosol. Phenylpyruvate:Oxygen Oxidoreductase (Hydroxylating, Decarboxylating) (EC 1.13.11.27), encoded by ABNIH16_RS32445.
- Pyrroloquinoline-quinone + Quinate -> 3-Dehydroquinate + Reduced pyrroloquinoline-quinone in the cytosol. Quinate:pyrroloquinoline-quinone 5-oxidoreductase (EC 1.1.99.25), encoded by ABNIH16_RS24495 or ABNIH16_RS40105.
- H2O + NAD+ + phenylacetaldehyde -> 2 H+ + NADH + phenylacetate in the cytosol. Phenylacetaldehyde:NAD+ Oxidoreductase Phenylalanine Metabolism Styrene Degradation (EC 1.2.1.5), encoded by ABNIH16_RS24365.
- ATP + CoA + phenylacetate -> AMP + phenylacetyl-CoA(4-) + Diphosphate in the cytosol. Phenylacetate Coenzyme A Ligase (EC 6.2.1.30), encoded by ABNIH16_RS33490.
- H2O + O2 + phenylacetyl-CoA(4-) -> cis-dihydrodiol derivative of phenylacetyl-CoA in the cytosol. predicted multicomponent oxygenase/reductase subunit for phenylacetic acid degradation (EC 1.14.13.149), no gene assigned.
- CoA + cis-dihydrodiol derivative of phenylacetyl-CoA + H2O -> Acetyl-CoA + 3-hydroxyadipyl-CoA in the cytosol. Beta-ketoadipyl-CoA thiolase (EC 2.3.1.16), no gene assigned.